Path2Models BMID000000140635: Reactions with no subsystem
Organism: Clostridium perfringens (strain 13 / Type A)
13 reactions and 20 genes.

reaction | equation | compartment | EC | gene rule | PMID
MNXR15807_i: O3-acetyl-L-serine:thiosulfate 2-amino-2-carboxyethyltransferase (reducing, L-cysteine-forming) | H(+) + thioredoxin + trioxidosulfanidosulfate(1-) + O-acetyl-L-serine zwitterion <=> thioredoxin disulfide + acetate + L-cysteine zwitterion + HSO(3)(-) | intracellular | 2.5.1.47, 2.5.1.49, 4.2.99.8 | CPE0177 or CPE1322 | -
MNXR1171_i: citrate oxaloacetate-lyase (forming acetate from the pro-S carboxymethyl group of citrate) | citrate <=> acetate + oxaloacetate | intracellular | 4.1.3.6 | CPE1147 or CPE1148 or CPE1149 | -
MNXR14730_i: Glycerol hydro-lyase | H2O + lactaldehyde <=> alditol | intracellular | 4.2.1.30 | CPE0929 or CPE0930 or CPE0931 | -
MNXR15207_i: 2-Propyn-1-al:NAD+ oxidoreductase | H2O + prop-2-ynal + NAD(+) <=> 2 H(+) + NADH(2-) + propynoate | intracellular | 1.2.1.3 | CPE2310 | -
MNXR4132_i: pyruvate:NAD+ 2-oxidoreductase (CoA-acetylating) | CoA + pyruvate + NAD(+) <=> NADH(2-) + CO(2) + acetyl-CoA(4-) | intracellular | 1.2.1.-, 1.2.1.51, 1.2.4.1, 1.8.1.4, 2.3.1.12 | CPE1153 | -
MNXR48676_i: Acetyl-CoA:carbon-dioxide ligase (ADP-forming) | acetyl-CoA(4-) + Carboxybiotin-carboxyl-carrier protein <=> malonyl-CoA(5-) + Holo-[carboxylase] | intracellular | 6.4.1.2 | CPE1072 or CPE1074 or CPE1075 or CPE1076 | -
MNXR48675_i: biotin-carboxyl-carrier-protein:carbon-dioxide ligase (ADP-forming) | ATP + bicarbonate + Holo-[carboxylase] <=> Carboxybiotin-carboxyl-carrier protein + ADP + phosphate | intracellular | 6.3.4.14 | CPE1074 or CPE1072 or CPE1075 or CPE1076 | -
R10219_i: Tetrahydrosarcinapterin + Acetyl-CoA <=> 5-Methyl-H4SPT + CoA + CO | 5,6,7,8-tetrahydrosarcinapterin + acetyl-CoA(4-) <=> 5-methyltetrahydrosarcinapterin(4-) + CoA + carbon monoxide(1+) | intracellular | 2.3.1.- | CPE1796 | -
MNXR17316_i: R07462 | C15814 <=> C15815 | intracellular | 2.7.7.73 | CPE1602 | -
MNXR17319_i: R07465 | 2-iminoacetate + C15815 + L-tyrosine zwitterion <=> 4-methyl-5-(2-phosphonatooxyethyl)thiazole(2-) | intracellular | - | CPE1601 | -
MNXR17318_i: R07464 | 4-methyl-5-(2-phosphonatooxyethyl)thiazole(2-) <=> C15815 + 1-deoxy-D-xylulose 5-phosphate(2-) + L-tyrosine zwitterion | intracellular | - | CPE1601 or CPE0110 or CPE1600 | -
MNXR14767_i: Cystathionine L-homocysteine-lyase (deaminating) | H2O + cystathionine <=> homocysteine zwitterion + NH4(+) + pyruvate | intracellular | 4.4.1.8 | CPE0176 | -
BIOMASS_REACTION | glycine + L-tyrosine zwitterion + L-aspartate(1-) + L-lysinium(1+) + L-threonine zwitterion + L-isoleucine zwitterion + L-leucine zwitterion + L-valine zwitterion + L-argininium(1+) + L-asparagine zwitterion + glutamate(1-) + L-glutamine zwitterion + L-proline + L-histidine zwitterion + L-alanine zwitterion + L-serine + L-cysteine zwitterion + L-methionine zwitterion + L-phenylalanine + L-tryptophan zwitterion + AMP + GMP(3-) + CMP + UMP(2-) + dAMP + dGMP(2-) + dCMP(2-) + dTMP + glycogen + ATP => ADP + phosphate + biomass | biomass | - | - | -